One subsystem of 1403336.3 (emmamglass/Bacterial_Pathogens_GENRE_Database), a genome-scale metabolic model of Porphyromonas gingivalis AJW4: 18 reactions and 23 genes.
The model file names no subsystems; reactions are grouped by the subsystem or pathway that their identifiers have in BiGG, VMH, KEGG or MetaCyc, so a group may be only a fragment of its pathway.
Gene identifiers with a prefix, such as pgi:PG_0130, appear to be sequence matches in KEGG and can belong to other species.

reaction | equation | compartment | EC | gene rule | PMID
2-Phospho-D-glycerate 2,3-phosphomutase | 3-Phosphoglycerate ⇌ 2-Phospho-D-glycerate | cytosol | 5.4.2.1, 5.4.2.11, 5.4.2.12 | pgi:PG_0130 | -
14-3-2-protein | 2-Phospho-D-glycerate ⇌ H2O + Phosphoenolpyruvate | cytosol | 4.2.1.11 | pgn:PGN_1743 | -
ATP:oxaloacetate carboxy-lyase (transphosphorylating) | ATP + Oxaloacetate ⇌ ADP + CO2 + Phosphoenolpyruvate | cytosol | 4.1.1.49 | pgi:PG_1676 | -
pyruvate synthase | 2 Oxidizedferredoxin + CoA + Pyruvate ⇌ 2 Reducedferredoxin + CO2 + Acetyl-CoA + H+ | cytosol | 1.2.7.-, 1.2.7.1 | pgt:PGTDC60_1550 or pbf:CFX0092_A0464 or pgi:PG_0548 or pgt:PGTDC60_0081 or pgt:PGTDC60_1549 or pgn:PGN_1753 | -
Acetate--Coa Ligase (Adp-Forming) | ATP + CoA + Acetate ⇌ ADP + Phosphate + Acetyl-CoA | cytosol | 6.2.1.13 | tsi:TSIB_0147 | -
Phosphoglucomutase | Glucose-1-phosphate ⇌ D-glucose-6-phosphate | cytosol | 5.4.2.2, 5.4.2.5 | salx:SALLE_v1c03860 or pgt:PGTDC60_0283 | -
Glucose-6-Phosphate Isomerase | D-glucose-6-phosphate ⇌ beta-D-Glucose 6-phosphate | cytosol | 5.1.3.15, 5.3.1.9 | pgi:PG_1368 | -
Glucokinase | ATP + beta-D-Glucose ⇌ beta-D-Glucose 6-phosphate + ADP + H+ | cytosol | 2.7.1.1, 2.7.1.2 | myl:C3E77_01360 or pgt:PGTDC60_0564 | -
Glucose-6-Phosphate Isomerase | beta-D-Glucose 6-phosphate ⇌ D-fructose-6-phosphate | cytosol | 5.3.1.9 | pgi:PG_1368 | -
Enzyme N6-(Dihydrolipoyl)Lysine:Nad+ Oxidoreductase; Dihydrolipoyl Dehydrogenase | Dihydrolipoamide-E + NAD ⇌ Enzyme N6-(lipoyl)lysine + NADH + H+ | cytosol | 1.8.1.4 | pgi:PG_0802 | -
ATP:alpha-D-glucose 6-phosphotransferase | ATP + ALPHA-D-GLUCOSE ⇌ 6-O-phosphonato-alpha-D-glucopyranose + ADP + H+ | cytosol | 2.7.1.1, 2.7.1.2 | myl:C3E77_01360 or pgt:PGTDC60_0564 | -
RXN-6182 | 6-O-phosphonato-alpha-D-glucopyranose ⇌ 6-O-phosphonato-beta-D-fructofuranose | cytosol | 5.3.1.9 | pgi:PG_1368 | -
D-fructose 1,6-diphosphatase | H2O + 1,6-di-O-phosphonato-beta-D-fructofuranose ⇌ Phosphate + 6-O-phosphonato-beta-D-fructofuranose | cytosol | 3.1.3.11 | pgn:PGN_0816 | -
3-PGK | ATP + 3-Phosphoglycerate ⇌ 1,3-Bisphospho-D-glycerate + ADP | cytosol | 2.7.2.3 | pgn:PGN_0433 | -
3-phosphoglyceraldehyde dehydrogenase | NAD + Phosphate + Glyceraldehyde3-phosphate ⇌ NADH + H+ + 1,3-Bisphospho-D-glycerate | cytosol | 1.2.1.12, 1.2.1.59 | pgi:PG_2124 | -
1,6-Diphosphofructose aldolase | 1,6-di-O-phosphonato-beta-D-fructofuranose ⇌ Glycerone-phosphate + Glyceraldehyde3-phosphate | cytosol | 4.1.2.13 | pgt:PGTDC60_1381 | -
Triosephosphate Isomerase | Glyceraldehyde3-phosphate ⇌ Glycerone-phosphate | cytosol | 5.3.1.1 | pgi:PG_0623 or peo:AS203_08950 | -
Aldose 1-epimerase | D-Glucose ⇌ beta-D-Glucose | cytosol | 5.1.3.3 | pgi:PG_1632 | -

Genes: pgi:PG_0130, pgt:PGTDC60_1550, pbf:CFX0092_A0464, pgi:PG_0548, pgt:PGTDC60_0081, pgt:PGTDC60_1549, pgn:PGN_1753, salx:SALLE_v1c03860, pgt:PGTDC60_0283, pgi:PG_0802, tsi:TSIB_0147, myl:C3E77_01360, pgt:PGTDC60_0564, pgn:PGN_0816, pgi:PG_0623, peo:AS203_08950, pgi:PG_1676, pgn:PGN_0433, pgi:PG_1368, pgn:PGN_1743, pgt:PGTDC60_1381, pgi:PG_2124, pgi:PG_1632

Subsystem: Glycolysis / Gluconeogenesis